Pathway: Quorum sensing - Rhodococcus sp. 2G
KEGG pathway rhzg02024
Organism: Rhodococcus sp. 2G (Prokaryotes > Bacteria > Actinomycetota > Rhodococcus)
Projected from a reference pathway through KEGG orthologs, so not all of it need apply to this organism.
Only part of this genome's gene assignments is listed here.
Class: Cellular Processes > Cellular community - prokaryotes

[Genes]
  BO226_18585: long-chain fatty acid--CoA ligase [K01897; EC 6.2.1.3]
  BO226_20595: long-chain fatty acid--CoA ligase [K01897; EC 6.2.1.3]
  BO226_09715: branched-chain amino acid transport system ATP-binding protein [K01995]
  BO226_22005: branched-chain amino acid transport system ATP-binding protein [K01995]
  BO226_09720: branched-chain amino acid transport system ATP-binding protein [K01996]
  BO226_15790: branched-chain amino acid transport system ATP-binding protein [K01996]
  BO226_22010: branched-chain amino acid transport system ATP-binding protein [K01996]
  BO226_09705: branched-chain amino acid transport system permease protein [K01997]
  BO226_09710: branched-chain amino acid transport system permease protein [K01998]
  BO226_09725: branched-chain amino acid transport system substrate-binding protein [K01999]
  BO226_15800: branched-chain amino acid transport system substrate-binding protein [K01999]
